Pentose phosphate pathway in Streptococcus agalactiae CCUG 37740
Subsystem of AGORA2 Streptococcus agalactiae CCUG 37740, a genome-scale metabolic model of Streptococcus agalactiae CCUG 37740, version 2.01. It holds 17 reactions and 29 genes.

1. 5-dehydro-D-gluconate reductase (5DGLCNR), EC 1.1.1.69
   5-Dehydro-D-gluconate + H+ + NADPH <=> D-gluconate + NADP+  (cytosol)
   Genes: dhuD
   MetaNetX MNXR7181

2. Deoxyribokinase (DRBK), EC 2.7.1.15
   ATP + 2-deoxy-D-ribose => 2-deoxy-D-ribose 5-phosphate(2-) + ADP + H+  (cytosol)
   Genes: WP_000065863.1 or SAG0063_RS117485
   Rhea 30874; KEGG R02750; MetaNetX MNXR97781

3. 2-Deoxy-D-ribose-5-phosphate acetaldehyde-lyase (DRPAr), EC 4.1.2.4
   2-deoxy-D-ribose 5-phosphate(2-) <=> Acetaldehyde + Glyceraldehyde 3-phosphate  (cytosol)
   Genes: SAG0063_RS119345
   MetaNetX MNXR50871

4. 2-dehydro-3-deoxy-D-gluconate-6-phosphate (EDA_R), EC 4.1.2.14
   2-Dehydro-3-deoxy-D-gluconate 6-phosphate <=> Glyceraldehyde 3-phosphate + Pyruvate  (cytosol)
   Genes: 1105260.3.1594_1.peg or 1105260.3.1960_1.peg
   MetaNetX MNXR55318

5. Transaldolase (TALA), EC 2.2.1.2
   Glyceraldehyde 3-phosphate + Sedoheptulose 7-phosphate <=> D-Erythrose 4-phosphate + D-Fructose 6-phosphate  (cytosol)
   Genes: 1105260.3.1476_41.peg or 1105260.3.275_41.peg
   KEGG R01827; MetaNetX MNXR104715

6. Sedoheptulose 1,7-bisphosphate D-glyceraldehyde-3-phosphate-lyase (FBA3), EC 4.1.2.13
   Sedoheptulose 1,7-bisphosphate <=> Dihydroxyacetone phosphate + D-Erythrose 4-phosphate  (cytosol)
   Genes: SAG0063_RS117445
   MetaNetX MNXR2186

7. Transketolase (TKT2), EC 2.2.1.1
   D-Erythrose 4-phosphate + D-xylulose 5-phosphate(2-) <=> D-Fructose 6-phosphate + Glyceraldehyde 3-phosphate  (cytosol)
   Genes: 1105260.3.1379_42.peg or 1105260.3.1477_42.peg or 1105260.3.997_44.peg or 1105260.3.998_43.peg
   KEGG R01830; MetaNetX MNXR104869

8. Transketolase (TKT1), EC 2.2.1.1
   alpha-D-Ribose 5-phosphate + D-xylulose 5-phosphate(2-) <=> Glyceraldehyde 3-phosphate + Sedoheptulose 7-phosphate  (cytosol)
   Genes: 1105260.3.1379_42.peg or 1105260.3.1477_42.peg or 1105260.3.997_44.peg or 1105260.3.998_43.peg
   MetaNetX MNXR104868

9. ATPSedoheptulose 7-phosphate 1-phosphotransferase (PFK_3), EC 2.7.1.11
   ATP + Sedoheptulose 7-phosphate => ADP + H+ + Sedoheptulose 1,7-bisphosphate  (cytosol)
   Genes: SAG0063_RS112300 or SAG0063_RS113495
   MetaNetX MNXR4174

10. ATP:Sedoheptulose 1-Phosphotransferase (HMR_9800), EC 2.7.1.3
   Sedoheptulose + ATP <=> Sedoheptulose 1-phosphate + ADP + H+  (cytosol)
   Genes: SAG0063_RS112255
   KEGG R03819

11. Ribokinase (RBK), EC 2.7.1.15
   ATP + D-ribose => ADP + H+ + alpha-D-Ribose 5-phosphate  (cytosol)
   Genes: WP_000065863.1 or SAG0063_RS117485
   MetaNetX MNXR103431

12. Phosphoribosylpyrophosphate Synthetase (PRPPS), EC 2.7.6.1
   ATP + alpha-D-Ribose 5-phosphate <=> AMP + H+ + 5-Phospho-alpha-D-ribose 1-diphosphate  (cytosol)
   Genes: SAG0063_RS118005 or SAG0063_RS120190
   MetaNetX MNXR103215

13. Ribose-5-Phosphate Isomerase (RPI), EC 5.3.1.6
   alpha-D-Ribose 5-phosphate <=> D-ribulose 5-phosphate(2-)  (cytosol)
   Genes: 1105260.3.526_39.peg
   MetaNetX MNXR104084

14. Ribulose 5-Phosphate 3-Epimerase (RPE), EC 5.1.3.1
   D-ribulose 5-phosphate(2-) <=> D-xylulose 5-phosphate(2-)  (cytosol)
   Genes: (SAG0063_RS114405 or WP_000106178.1 or SAG0063_RS114205) or (WP_000139159.1 or SAG0063_RS118935)
   KEGG R01529; MetaNetX MNXR104083

15. D-Xylulose 5-phosphate D-glyceraldehyde-3-phosphate-lyase (XU5PG3PL), EC 4.1.2.22
   phosphate + D-xylulose 5-phosphate(2-) => Acetyl phosphate + Glyceraldehyde 3-phosphate + H2O  (cytosol)
   Genes: SAG0063_RS120100 or WP_017645429.1
   MetaNetX MNXR79509

16. D-Ribulokinase (RBK_D), EC 2.7.1.47
   ATP + D-ribulose => ADP + H+ + D-ribulose 5-phosphate(2-)  (cytosol)
   Genes: SAG0063_RS112635 or WP_000280417.1

17. Xylulokinase (XYLK), EC 2.7.1.17
   ATP + D-xylulose => ADP + H+ + D-xylulose 5-phosphate(2-)  (cytosol)
   Genes: SAG0063_RS120080
   KEGG R01639; MetaNetX MNXR105255